Biotin metabolism in Pseudomonas nitroreducens HBP1
Subsystem of AGORA 1.03 Pseudomonas nitroreducens HBP1, a genome-scale metabolic model of Pseudomonas nitroreducens HBP1. It holds 7 reactions and 11 genes.

reaction | equation | compartment | EC | gene rule | PMID
AOXSr: 8-amino-7-oxononanoate synthase | L-alanine + proton + Pimeloyl-CoA ⇌ 8-Amino-7-oxononanoate + carbon dioxide + Coenzyme A | cytosol | 2.3.1.47 | g.214879.CDS.2145 | -
AMAOTr: adenosylmethionine-8-amino-7-oxononanoate transaminase | 8-Amino-7-oxononanoate + S-Adenosyl-L-methionine ⇌ S-Adenosyl-4-methylthio-2-oxobutanoate + 7,8-Diaminononanoate | cytosol | 2.6.1.62 | g.214879.CDS.5765 | -
DBTS: dethiobiotin synthase | ATP + carbon dioxide + 7,8-Diaminononanoate → ADP + Dethiobiotin + 3 proton + hydrogenphosphate | cytosol | 6.3.3.3 | g.214879.CDS.2283 | -
BTS4: Biotin synthase | S-Adenosyl-L-methionine + Dethiobiotin + Sulfur → Biotin + 5-Deoxyadenosine + proton + L-methionine | cytosol | 2.8.1.6 | g.214879.CDS.2330 | -
BACCLi: biotin-[acetyl-CoA-carboxylase] ligase, irreversible | Biotinyl-5-AMP + Diphosphate → ATP + Biotin + proton | cytosol | - | g.214879.CDS.6960 or g.214879.CDS.3406 | -
BTNCLi: biotin-carboxyl-carrier-protein:carbon-dioxide ligase (ADP-forming) | Holocarboxylase (biotin covalent bound to Lys residue of apoC) + ATP + Bicarbonate → ADP + Carboxybiotin-carboxyl-carrier protein + proton + hydrogenphosphate | cytosol | - | g.214879.CDS.5884 and g.214879.CDS.6960 and g.214879.CDS.5517 and g.214879.CDS.6960 | -
BTND1: Biotinidase (Biotin) | Biocytin + Water → Biotin + L-lysinium(1+) | cytosol | 3.5.1.12 | g.214879.CDS.2104 or g.214879.CDS.166 or g.214879.CDS.100 | -